Alanine and aspartate metabolism in Enterococcus faecalis D1
Subsystem of AGORA2 Enterococcus faecalis D1, a genome-scale metabolic model of Enterococcus faecalis D1, version 2.01. It holds 6 reactions and 7 genes.

reaction | equation | compartment | EC | gene rule | PMID
AGTi: Alanine glyoxylate aminotransferase (irreversible) | L-alanine + glyoxylate -> Glycine + Pyruvate | cytosol | 2.6.1.44 | WU9_RS16490 and WU9_RS16490 | -
ALAR: Alanine Racemase | L-alanine <-> D-alanine | cytosol | 5.1.1.1 | 1169247.3.716.peg | -
ALAALA: D-alanine--D-alanine ligase (EC 6.3.2.4) | 2 D-alanine + ATP -> ADP + D-Alanyl-D-alanine + H+ + phosphate | cytosol | 6.3.2.4 | - | -
ARGSL: Argininosuccinate Lyase | N(omega)-(L-Arginino)succinate <-> L-arginine + Fumarate | cytosol | 4.3.2.1 | 1169247.3.1969_25.peg | -
r0127: L-Asparagine Amidohydrolase / Cyanoamino Acid Metabolism / Nitrogen Metabolism Ec:3.5.1.1 Ec:3.5.1.38 | L-asparagine + H2O -> L-aspartate + Ammonium | cytosol | 3.5.1.38 | 1169247.3.1090_15.peg | -
ASPTA: Aspartate Transaminase | 2-Oxoglutarate + L-aspartate <-> L-glutamate + Oxaloacetate | cytosol | 2.6.1.1 | 1169247.3.160.peg or 1169247.3.1979.peg or 1169247.3.756.peg | -